A KEGG organism pathway
Organism: Microbacterium sp. Nx66 (Prokaryotes > Bacteria > Actinomycetota > Microbacterium)
Genes are placed on KEGG's reference pathway by orthology. The organism may not use every step.
Only part of this genome's gene assignments is listed here.

[Genes]
dnaK (MICNX66_3282): molecular chaperone DnaK [K04043]
groEL (MICNX66_2457): chaperonin GroEL [K04077; EC 5.6.1.7]

This pathway is Integrated stress response (ISR) signaling pathway - Microbacterium sp. Nx66.
KEGG pathway minx04156
Class: Cellular Processes > Cell growth and death
